Pathway: Bacterial secretion system - Secondary endosymbiont of Trabutina mannipara
KEGG pathway senm03070
Organism: Secondary endosymbiont of Trabutina mannipara (Prokaryotes > Bacteria > Enterobacteria > unclassified mealybug symbionts)
Projected from a reference pathway through KEGG orthologs, so not all of it need apply to this organism.
Only part of this genome's gene assignments is listed here.
Class: Environmental Information Processing > Membrane transport

## Genes
* secA (TRABTM_A_00640): preprotein translocase subunit SecA [K03070; EC 7.4.2.8]
* secG (TRABTM_A_02170): preprotein translocase subunit SecG [K03075]
* secY (TRABTM_A_02540): preprotein translocase subunit SecY [K03076]
* yidC (TRABTM_A_02260): YidC/Oxa1 family membrane protein insertase [K03217]
